Transport [c, vm] in Saccharomyces cerevisiae S288C
Subsystem of The Consensus Genome-Scale Metabolic Model of Yeast (uditakankananonononono/weird-11-ai-evolved-biofactories), a genome-scale metabolic model of Saccharomyces cerevisiae S288C. It holds 14 reactions and 1 gene.

1. H2O transport, cytoplasm-vacuolar membrane
   H2O [cytoplasm] ⇌ H2O [vacuolar membrane]
   MetaNetX MNXR98641

2. phosphate transport, cytoplasm-vacuolar membrane
   phosphate [cytoplasm] ⇌ phosphate [vacuolar membrane]
   Genes: PHO91
   MetaNetX MNXR102871

3. H+ transport, cytoplasm-vacuolar membrane
   H+ [cytoplasm] ⇌ H+ [vacuolar membrane]
   MetaNetX MNXR100765

4. ATP transport, cytoplasm-vacuolar membrane
   ATP [cytoplasm] ⇌ ATP [vacuolar membrane]
   MetaNetX MNXR96140

5. ADP transport, cytoplasm-vacuolar membrane
   ADP [cytoplasm] ⇌ ADP [vacuolar membrane]
   MetaNetX MNXR95484

6. carbon dioxide transport, cytoplasm-vacuolar membrane
   CO2 [cytoplasm] ⇌ CO2 [vacuolar membrane]
   MetaNetX MNXR96810

7. 1-phosphatidyl-1D-myo-inositol 3,5-bisphosphate (1-16:0, 2-16:1) transport, vacuolar membrane-cytoplasm
   1-phosphatidyl-1D-myo-inositol 3,5-bisphosphate (1-16:0, 2-16:1) [vacuolar membrane] ⇌ 1-phosphatidyl-1D-myo-inositol 3,5-bisphosphate (1-16:0, 2-16:1) [cytoplasm]

8. 1-phosphatidyl-1D-myo-inositol 3,5-bisphosphate (1-16:1, 2-16:1) transport, vacuolar membrane-cytoplasm
   1-phosphatidyl-1D-myo-inositol 3,5-bisphosphate (1-16:1, 2-16:1) [vacuolar membrane] ⇌ 1-phosphatidyl-1D-myo-inositol 3,5-bisphosphate (1-16:1, 2-16:1) [cytoplasm]

9. 1-phosphatidyl-1D-myo-inositol 3,5-bisphosphate (1-18:0, 2-16:1) transport, vacuolar membrane-cytoplasm
   1-phosphatidyl-1D-myo-inositol 3,5-bisphosphate (1-18:0, 2-16:1) [vacuolar membrane] ⇌ 1-phosphatidyl-1D-myo-inositol 3,5-bisphosphate (1-18:0, 2-16:1) [cytoplasm]

10. 1-phosphatidyl-1D-myo-inositol 3,5-bisphosphate (1-18:1, 2-16:1) transport, vacuolar membrane-cytoplasm
   1-phosphatidyl-1D-myo-inositol 3,5-bisphosphate (1-18:1, 2-16:1) [vacuolar membrane] ⇌ 1-phosphatidyl-1D-myo-inositol 3,5-bisphosphate (1-18:1, 2-16:1) [cytoplasm]

11. 1-phosphatidyl-1D-myo-inositol 3,5-bisphosphate (1-16:0, 2-18:1) transport, vacuolar membrane-cytoplasm
   1-phosphatidyl-1D-myo-inositol 3,5-bisphosphate (1-16:0, 2-18:1) [vacuolar membrane] ⇌ 1-phosphatidyl-1D-myo-inositol 3,5-bisphosphate (1-16:0, 2-18:1) [cytoplasm]

12. 1-phosphatidyl-1D-myo-inositol 3,5-bisphosphate (1-16:1, 2-18:1) transport, vacuolar membrane-cytoplasm
   1-phosphatidyl-1D-myo-inositol 3,5-bisphosphate (1-16:1, 2-18:1) [vacuolar membrane] ⇌ 1-phosphatidyl-1D-myo-inositol 3,5-bisphosphate (1-16:1, 2-18:1) [cytoplasm]

13. 1-phosphatidyl-1D-myo-inositol 3,5-bisphosphate (1-18:0, 2-18:1) transport, vacuolar membrane-cytoplasm
   1-phosphatidyl-1D-myo-inositol 3,5-bisphosphate (1-18:0, 2-18:1) [vacuolar membrane] ⇌ 1-phosphatidyl-1D-myo-inositol 3,5-bisphosphate (1-18:0, 2-18:1) [cytoplasm]

14. 1-phosphatidyl-1D-myo-inositol 3,5-bisphosphate (1-18:1, 2-18:1) transport, vacuolar membrane-cytoplasm
   1-phosphatidyl-1D-myo-inositol 3,5-bisphosphate (1-18:1, 2-18:1) [vacuolar membrane] ⇌ 1-phosphatidyl-1D-myo-inositol 3,5-bisphosphate (1-18:1, 2-18:1) [cytoplasm]